AGORA2 Clostridium sordellii ATCC 9714: Aminosugar metabolism
Organism: Clostridium sordellii ATCC 9714
17 reactions and 39 genes.

- CDPglucose → CDP-4-dehydro-6-deoxy-D-glucose + H2O in the cytosol. CDPglucose 4,6-hydro-lyase (EC 4.2.1.45), encoded by g.209151.CDS.3007 or g.209151.CDS.3054 or g.209151.CDS.3267.
- ATP + D-Glucosamine → ADP + D-Glucosamine 6-phosphate + H+ in the cytosol. Hexokinase (D-Glucosamine:ATP) (EC 2.7.1.1, 2.7.1.8), encoded by g.209151.CDS.5489 or g.209151.CDS.5469.
- D-Glucosamine 6-phosphate + H2O → D-Fructose 6-phosphate + Ammonium in the cytosol. Glucosamine-6-Phosphate Deaminase (EC 3.5.99.6), encoded by g.209151.CDS.1628.
- D-Fructose 6-phosphate + L-glutamine → D-Glucosamine 6-phosphate + L-glutamate in the cytosol. Glutamine-Fructose-6-Phosphate Transaminase (EC 2.6.1.16), encoded by g.209151.CDS.901 or g.209151.CDS.546 or g.209151.CDS.795.
- N-acetyl-D-glucosamine 6-phosphate(2-) ⇌ N-Acetyl-D-glucosamine 1-phosphate in the cytosol. Phosphoacetylglucosamine Mutase (EC 5.4.2.3), encoded by g.209151.CDS.1374 or g.209151.CDS.1489.
- N-Acetyl-D-glucosamine 1-phosphate + H+ + UTP → Diphosphate + UDP-N-acetyl-alpha-D-glucosamine(2-) in the cytosol. UDP-N-Acetylglucosamine Diphosphorylase (EC 2.7.7.23), encoded by ((g.209151.CDS.5419 or g.209151.CDS.5735) and (g.209151.CDS.5419 or g.209151.CDS.5735)) or (g.209151.CDS.1189 or g.209151.CDS.1324).
- UDP-N-acetyl-alpha-D-glucosamine(2-) ⇌ UDP-N-acetyl-D-mannosamine in the cytosol. UDP-N-acetylglucosamine 2-epimerase (EC 5.1.3.14), encoded by g.209151.CDS.1243 or g.209151.CDS.2300 or g.209151.CDS.1750 or g.209151.CDS.1982.
- UDP-N-acetyl-D-mannosamine + Undecaprenyl diphospho N-acetyl-glucosamine ⇌ N-Acetyl-beta-D-mannosaminyl-1,4-N-acetyl-D- glucosaminyldiphosphoundecaprenol + H+ + UDP in the cytosol. beta-1,4-N-acetylmannosaminyltransferase (EC 2.4.1.187), encoded by g.209151.CDS.2529.
- H2O + UDP-N-acetyl-alpha-D-glucosamine(2-) ⇌ N-acetyl-D-mannosamine + H+ + UDP in the cytosol. UDP-N-acetyl-D-glucosamine 2-epimerase (Hydrolysis) (EC 3.2.1.183, 5.1.3.14, 5.1.3.7), encoded by g.209151.CDS.1750 or g.209151.CDS.1982 or g.209151.CDS.1243 or g.209151.CDS.2300.
- N-acetyl-D-mannosamine + H2O + Phosphoenolpyruvate → N-acetylneuraminate + phosphate in the cytosol. N-acetylneuraminate synthase (EC 2.5.1.56, 4.1.3.19), encoded by g.209151.CDS.1346 or g.209151.CDS.1032.
- N-acetylneuraminate → N-acetyl-D-mannosamine + Pyruvate in the cytosol. N-Acetylneuraminate lyase (EC 4.1.3.3), encoded by (g.209151.CDS.5485 or g.209151.CDS.5021) or (g.209151.CDS.5021 or g.209151.CDS.5485).
- N-acetyl-D-mannosamine + ATP → N-acetyl-D-mannosamine 6-phosphate(2-) + ADP + H+ in the cytosol. N-Acetyl-D-Mannosamine Kinase (EC 2.7.1.60), encoded by g.209151.CDS.47 or g.209151.CDS.5311 or g.209151.CDS.5186 or g.209151.CDS.328.
- N-acetyl-D-mannosamine 6-phosphate(2-) ⇌ N-acetyl-D-glucosamine 6-phosphate(2-) in the cytosol. N-acetylmannosamine 6-phosphate epimerase (EC 5.1.3.9), encoded by g.209151.CDS.5626.
- N-acetyl-D-glucosamine 6-phosphate(2-) + H2O → Acetate + D-Glucosamine 6-phosphate in the cytosol. N-Acetylglucosamine-6-Phosphate Deacetylase (EC 3.5.1.25), encoded by g.209151.CDS.1875 or g.209151.CDS.1727.
- N-acetylneuraminate + CTP → CMP-N-acetyl-beta-neuraminate(2-) + Diphosphate in the cytosol. CMP Sialic Acid Synthase (EC 2.7.7.43), encoded by g.209151.CDS.633 or g.209151.CDS.1492.
- UDP-N-acetyl-alpha-D-glucosamine(2-) ⇌ UDP-N-acetyl-D-galactosamine(2-) in the cytosol. UDP-N-Acetylglucosamine 4-Epimerase (EC 5.1.3.7), encoded by g.209151.CDS.682 or g.209151.CDS.304.
- Phosphoenolpyruvate + UDP-N-acetyl-alpha-D-glucosamine(2-) ⇌ phosphate + UDP-N-acetyl-3-O-(1-carboxyvinyl)-D-glucosamine in the cytosol. UDP-N-acetylglucosamine 1-carboxyvinyltransferase (EC 2.5.1.7), encoded by g.209151.CDS.49 or g.209151.CDS.1646 or g.209151.CDS.327 or g.209151.CDS.1882.